Fructose and mannose metabolism in an organism or community that the file does not name
Subsystem of SRR9274983.asm1 (Gibbons-Lab/2021_microbiome_course_data), a genome-scale metabolic model of an organism or community that the file does not name. It holds 6 reactions and 5 genes.
The model file names no subsystems; reactions are grouped by the subsystem or pathway that their identifiers have in BiGG, VMH, KEGG or MetaCyc, so a group may be only a fragment of its pathway.

reaction | equation | compartment | EC | gene rule | PMID
A6PAG | ATP + D-Galactose => ADP + D-Galactose 6-phosphate + H+ | cytosol | - | k141_173_42 | -
A6PAG2 | ATP + Beta D-Galactose => ADP + D-Galactose 6-phosphate + H+ | cytosol | - | k141_173_42 | -
ABFPT2 | ATP + Beta-D-fructose => ADP + D-Fructose 6-phosphate + H+ | cytosol | - | - | -
D Fructose 1 phosphate D glyceraldehyde 3 phosphate lyase | D-Fructose 1-phosphate <=> Dihydroxyacetone phosphate + D-Glyceraldehyde | cytosol | 4.1.2.13 | k141_52_2 | -
Mannose 1 phosphate guanylyltransferase | GTP + H+ + D-Mannose 1-phosphate => GDP-D-mannose + Diphosphate | cytosol | 2.7.7.13 | k141_132_53 | -
D sorbitol dehydrogenase  D fructose producing | Nicotinamide adenine dinucleotide + D-Sorbitol => D-Fructose + H+ + Nicotinamide adenine dinucleotide - reduced | cytosol | 1.1.1.14, 1.1.1.15 | k141_149_28 or k141_149_32 | -